# Degradation of aromatic compounds - Chitinimonas arctica
KEGG pathway cari01220
Organism: Chitinimonas arctica (Prokaryotes > Bacteria > Betaproteobacteria > Chitinimonas)
The steps and any description are KEGG's general ones. This genome's genes are matched to them by orthology.
Class: Pathway map

Reactions:
5-Carboxymethyl-2-hydroxymuconate <=> 5-Carboxy-2-oxohept-3-enedioate (R04379, EC 5.3.3.10). Catalysed by 5-carboxymethyl-2-hydroxymuconate isomerase: FNU76_05545.
2-Carboxy-2,5-dihydro-5-oxofuran-2-acetate => 2-Oxo-2,3-dihydrofuran-5-acetate. 2-Carboxy-2,5-dihydro-5-oxofuran-2-acetate <=> 2-Oxo-2,3-dihydrofuran-5-acetate + CO2 (R03470, EC 4.1.1.44). Catalysed by 4-carboxymuconolactone decarboxylase: pcaC (FNU76_21730).
Phenol => 4-Hydroxybenzoate. 4-Hydroxybenzoate <=> Phenol + CO2 (R01238, EC 4.1.1.61). Catalysed by flavin prenyltransferase: FNU76_08570.
1-Hydroxymethylnaphthalene => 1-Naphthaldehyde. 1-Hydroxymethylnaphthalene + NAD+ <=> 1-Naphthaldehyde + NADH + H+ (R06917, EC 1.1.1.1). Catalysed by S-(hydroxymethyl)glutathione dehydrogenase / alcohol dehydrogenase: FNU76_06995.
(2-Naphthyl)methanol => 2-Naphthaldehyde. (2-Naphthyl)methanol + NAD+ <=> 2-Naphthaldehyde + NADH + H+ (R06927, EC 1.1.1.1). Catalysed by S-(hydroxymethyl)glutathione dehydrogenase / alcohol dehydrogenase: FNU76_06995.
